Glycolysis / Gluconeogenesis in Virgibacillus halodenitrificans
Subsystem of KBase model GCF_001878675.1, a genome-scale metabolic model of Virgibacillus halodenitrificans. It holds 23 reactions and 33 genes.
The model file names no subsystems; reactions are grouped by the subsystem or pathway that their identifiers have in BiGG, VMH, KEGG or MetaCyc, so a group may be only a fragment of its pathway.

1. ATP:oxaloacetate carboxy-lyase (transphosphorylating;phosphoenolpyruvate-forming), EC 4.1.1.49
   ATP + Oxaloacetate → ADP + CO2 + Phosphoenolpyruvate  (cytosol)
   Genes: pckA [BME96_RS12220]

2. ATP:pyruvate 2-O-phosphotransferase, EC 2.7.1.40
   ATP + Pyruvate ⇌ ADP + Phosphoenolpyruvate + H+  (cytosol)
   Genes: pyk [BME96_RS07685]

3. 2-phospho-D-glycerate hydro-lyase (phosphoenolpyruvate-forming), EC 4.2.1.11
   2-Phospho-D-glycerate ⇌ H2O + Phosphoenolpyruvate  (cytosol)
   Genes: eno [BME96_RS13290]

4. Salicin 6-phosphate glucohydrolase, EC 3.2.1.86
   H2O + Salicin-6P → beta-D-Glucose 6-phosphate + Saligenin  (cytosol)
   Genes: BME96_RS16760 and BME96_RS18735

5. beta-D-Glucose 6-phosphate ketol-isomerase, EC 5.3.1.9
   beta-D-Glucose 6-phosphate ⇌ D-fructose-6-phosphate  (cytosol)
   Genes: BME96_RS12340

6. ATP:beta-D-glucose 6-phosphotransferase, EC 2.7.1.1, 2.7.1.2
   ATP + beta-D-Glucose ⇌ ADP + H+ + beta-D-Glucose 6-phosphate  (cytosol)
   Genes: BME96_RS08880

7. alpha-D-Glucose 6-phosphate ketol-isomerase, EC 5.1.3.15, 5.3.1.9
   D-glucose-6-phosphate ⇌ beta-D-Glucose 6-phosphate  (cytosol)
   Genes: BME96_RS12340

8. (S)-Lactate:NAD+ oxidoreductase, EC 1.1.1.27
   NAD + L-Lactate ⇌ NADH + Pyruvate + H+  (cytosol)
   Genes: BME96_RS18820

9. pyruvate:thiamin diphosphate acetaldehydetransferase (decarboxylating), EC 1.2.4.1, 2.2.1.6, 4.1.1.1
   Pyruvate + TPP + H+ → CO2 + 2-Hydroxyethyl-ThPP  (cytosol)
   Genes: BME96_RS05775 or (ilvB [BME96_RS14205] and ilvN [BME96_RS14200]) or (BME96_RS11585 and pdhA [BME96_RS11590])

10. 2-(alpha-Hydroxyethyl)thiamine diphosphate:lipoamide, EC 1.2.4.1
   Lipoamide + 2-Hydroxyethyl-ThPP ⇌ TPP + S-Acetyldihydrolipoamide  (cytosol)
   Genes: BME96_RS11585 and pdhA [BME96_RS11590]

11. rxn00544, EC 4.1.1.1
   TPP + Acetaldehyde ⇌ 2-Hydroxyethyl-ThPP  (cytosol)
   Genes: BME96_RS05775

12. acetyl-CoA:enzyme N6-(dihydrolipoyl)lysine S-acetyltransferase, EC 2.3.1.12
   Acetyl-CoA + Dihydrolipoamide ⇌ CoA + S-Acetyldihydrolipoamide  (cytosol)
   Genes: BME96_RS11580

13. glycogen synthase (ADPGlc), EC 2.4.1.21
   ADPglucose + glycogen(n-1) ⇌ ADP + Glycogen  (cytosol)
   Genes: glgA [BME96_RS05120]

14. Arbutin 6-phosphate glucohydrolase, EC 3.2.1.86
   H2O + Arbutin-6P → Quinol + beta-D-Glucose 6-phosphate  (cytosol)
   Genes: BME96_RS16760 and BME96_RS18735

15. 2-Phospho-D-glycerate 2,3-phosphomutase, EC 5.4.2.1, 5.4.2.11, 5.4.2.12
   2-Phospho-D-glycerate ⇌ 3-Phosphoglycerate  (cytosol)
   Genes: gpmI [BME96_RS13295]

16. ATP:3-phospho-D-glycerate 1-phosphotransferase, EC 2.7.2.3
   ATP + 3-Phosphoglycerate ⇌ ADP + 1,3-Bisphospho-D-glycerate  (cytosol)
   Genes: BME96_RS13305

17. D-Glyceraldehyde-3-phosphate:NAD+ oxidoreductase(phosphorylating), EC 1.2.1.12, 1.2.1.59
   NAD + Phosphate + Glyceraldehyde3-phosphate ⇌ NADH + H+ + 1,3-Bisphospho-D-glycerate  (cytosol)
   Genes: gap [BME96_RS13310]

18. D-Glyceraldehyde-3-phosphate:NADP+ oxidoreductase(phosphorylating), EC 1.2.1.13, 1.2.1.59
   NADPH + H+ + 1,3-Bisphospho-D-glycerate → NADP + Phosphate + Glyceraldehyde3-phosphate  (cytosol)
   Genes: BME96_RS07745

19. D-glyceraldehyde-3-phosphate aldose-ketose-isomerase, EC 5.3.1.1
   Glyceraldehyde3-phosphate ⇌ Glycerone-phosphate  (cytosol)
   Genes: tpiA [BME96_RS13300]

20. Ethanol:NAD+ oxidoreductase, EC 1.1.1.1, 1.1.1.71
   NAD + Ethanol ⇌ NADH + H+ + Acetaldehyde  (cytosol)
   Genes: BME96_RS11835 and BME96_RS16520 and BME96_RS15490 and adhP [BME96_RS05355]

21. Acetaldehyde:NAD+ oxidoreductase, EC 1.2.1.3, 1.2.1.5
   H2O + NAD + Acetaldehyde → NADH + Acetate + 2 H+  (cytosol)
   Genes: BME96_RS06280 and BME96_RS04070 and BME96_RS15805 and BME96_RS06575 and adh [BME96_RS13730] and BME96_RS12125 and BME96_RS09465

22. Acetate:CoA ligase (AMP-forming), EC 6.2.1.1
   ATP + CoA + Acetate ⇌ PPi + AMP + Acetyl-CoA + H+  (cytosol)
   Genes: acsA [BME96_RS00145]

23. D-glucose 1-epimerase, EC 5.1.3.3
   D-Glucose ⇌ beta-D-Glucose  (cytosol)
   Genes: BME96_RS16480